# Cardiolipin Biosynthesis CL(i-14:0/i-14:0/i-19:0/i-24:0) (SMP0062542, PW063494)

Organism: Homo sapiens
Category: Disease

## Summary
Cardiolipin (CL) is an important component of the inner mitochondrial membrane where it constitutes about 20% of the total lipid composition. It is essential for the optimal function of numerous enzymes that are involved in mitochondrial energy metabolism. (Wikipedia) Cardiolipin biosynthesis occurs mainly in the mitochondria, but there also exists an alternative synthesis route for CDP-diacylglycerol that takes place in the endoplasmic reticulum. This second route may supplement this pathway. All membrane-localized enzymes are coloured dark green in the image. First, dihydroxyacetone phosphate (or glycerone phosphate) from glycolysis is used by the cytosolic enzyme glycerol-3-phosphate dehydrogenase [NAD(+)] to synthesize sn-glycerol 3-phosphate. Second, the mitochondrial outer membrane enzyme glycerol-3-phosphate acyltransferase esterifies an acyl-group to the sn-1 position of sn-glycerol 3-phosphate to form 1-acyl-sn-glycerol 3-phosphate (lysophosphatidic acid or LPA). Third, the enzyme 1-acyl-sn-glycerol-3-phosphate acyltransferase converts LPA into phosphatidic acid (PA or 1,2-diacyl-sn-glycerol 3-phosphate) by esterifying an acyl-group to the sn-2 position of the glycerol backbone. PA is then transferred to the inner mitochondrial membrane to continue cardiolipin synthesis. Fourth, magnesium-dependent phosphatidate cytidylyltransferase catalyzes the conversion of PA into CDP-diacylglycerol. Fifth, CDP-diacylglycerol--glycerol-3-phosphate 3-phosphatidyltransferase synthesizes phosphatidylglycerophosphate (PGP). Sixth, phosphatidylglycerophosphatase and protein-tyrosine phosphatase dephosphorylates PGP to form phosphatidylglycerol (PG). Last, cardiolipin synthase catalyzes the synthesis of cardiolipin by transferring a phosphatidyl group from a second CDP-diacylglycerol to PG. It requires a divalent metal cation cofactor. Newly synthesized cardiolipins undergo remodeling, a process carried out by the enzyme tafazzin. A mutated tafazzin gene disrupts this post-synthetic remodeling and causes Barth syndrome (BTHS), an X-linked human disease (PMID: 16973164). BTHS patients seem to lack acyl specificity and consequently, many potential cardiolipin species can exist (PMID: 16226238).

## Steps
1. NADH + Dihydroxyacetone phosphate + Hydrogen Ion => NAD + Glycerol 3-phosphate; catalysed by Glycerol-3-phosphate dehydrogenase [NAD(+)], cytoplasmic (GPD1)
2. Isotetradecanoyl-CoA + Glycerol 3-phosphate => Coenzyme A + LPA(i-14:0/0:0); catalysed by Glycerol-3-phosphate acyltransferase 1, mitochondrial (GPAM)
3. LPA(i-14:0/0:0) + Isotetradecanoyl-CoA => Coenzyme A + PA(i-14:0/i-14:0); catalysed by 1-acyl-sn-glycerol-3-phosphate acyltransferase epsilon (AGPAT5)
4. PA(i-14:0/i-14:0) + Cytidine triphosphate => CDP-DG(i-14:0/i-14:0) + Pyrophosphate; catalysed by Phosphatidate cytidylyltransferase 2 (CDS2); EC 2.7.7.41
5. CDP-DG(i-14:0/i-14:0) + Glycerol 3-phosphate => Cytidine monophosphate + PGP(i-14:0/i-14:0); catalysed by CDP-diacylglycerol--glycerol-3-phosphate 3-phosphatidyltransferase, mitochondrial (PGS1); EC 2.7.8.5
6. PGP(i-14:0/i-14:0) + Water => PG(i-14:0/i-14:0) + Phosphate; catalysed by Phosphatidylglycerophosphatase and protein-tyrosine phosphatase 1 (PTPMT1)
7. CDP-DG(i-19:0/i-24:0) + PG(i-14:0/i-14:0) => Cytidine monophosphate + CL(i-14:0/i-14:0/i-19:0/i-24:0); catalysed by Cardiolipin synthase (CRLS1)

## Linked pathways
Glycolysis via Dihydroxyacetone phosphate

## Proteins
Phosphatidate cytidylyltransferase 2 (CDS2, O95674); Cardiolipin synthase (CRLS1, Q9UJA2); CDP-diacylglycerol--glycerol-3-phosphate 3-phosphatidyltransferase, mitochondrial (PGS1, Q32NB8); Glycerol-3-phosphate acyltransferase 1, mitochondrial (GPAM, Q9HCL2); Glycerol-3-phosphate dehydrogenase [NAD(+)], cytoplasmic (GPD1, P21695); Phosphatidylglycerophosphatase and protein-tyrosine phosphatase 1 (PTPMT1, Q8WUK0); 1-acyl-sn-glycerol-3-phosphate acyltransferase epsilon (AGPAT5, Q9NUQ2)

## Metabolites
CDP-DG(i-14:0/i-14:0); CDP-DG(i-19:0/i-24:0); CL(i-14:0/i-14:0/i-19:0/i-24:0); Coenzyme A; Cytidine monophosphate; Cytidine triphosphate; Dihydroxyacetone phosphate; Glycerol 3-phosphate; Hydrogen Ion; Isotetradecanoyl-CoA; LPA(i-14:0/0:0); NAD; NADH; PA(i-14:0/i-14:0); PG(i-14:0/i-14:0); PGP(i-14:0/i-14:0); Phosphate; Pyrophosphate; Water

## References
PMID 16678169, PMID 21173190, PMID 22409430, PMID 18238778, PMID 16460752, PMID 24549054, PMID 7772607, PMID 14702039, PMID 17974005